Nucleotide interconversion in Escherichia coli DEC6A
Subsystem of AGORA2 Escherichia coli DEC6A, a genome-scale metabolic model of Escherichia coli DEC6A, version 2.01. It holds 77 reactions and 73 genes.

- AMP + ATP ⇌ 2 ADP in the cytosol. Adenylate Kinase (EC 2.7.4.3), encoded by 868160.3.617_17.peg.
- AMP + triphosphate(5-) ⇌ ADP + Diphosphate in the cytosol. adenylate kinase (Inorganic triphosphate) (EC 2.7.4.3), encoded by ECDEC6A_RS21585 or WP_001420278.1.
- AMP + GTP ⇌ ADP + GDP in the cytosol. Adentylate Kinase (GTP) (EC 2.7.4.10, 2.7.4.4), encoded by 868160.3.617_17.peg.
- ATP → 3,5-cyclic AMP(1-) + Diphosphate in the cytosol. Adenylate Cyclase (EC 4.6.1.1), encoded by (ECDEC6A_RS04515 or ECDEC6A_RS08180 or WP_000281668.1) or (ECDEC6A_RS08180 or ECDEC6A_RS04515 or WP_000281668.1).
- 3,5-cyclic AMP(1-) + Water → AMP + proton in the cytosol. 3, 5-Cyclic-Nucleotide Phosphodiesterase (EC 3.1.4.17, 3.1.4.53), encoded by ECDEC6A_RS08275.
- Adenosine + ATP → ADP + AMP + proton in the cytosol. Adenosine Kinase (EC 2.7.1.20, 2.7.1.74), encoded by WP_001269520.1 or ECDEC6A_RS23975.
- ADPribose + Water → AMP + 2 proton + alpha-D-Ribose 5-phosphate in the cytosol. ADPribose Diphosphatase (EC 3.6.1.13), encoded by WP_000917117.1 or ECDEC6A_RS08265.
- AMP + Water → Adenine + alpha-D-Ribose 5-phosphate in the cytosol. AMP nucleosidase (EC 3.2.2.4), encoded by WP_001060231.1 or ECDEC6A_RS13755.
- Adenine + Water + proton → Hypoxanthine + Ammonium in the cytosol. adenine deaminase (EC 3.5.4.2), encoded by ECDEC6A_RS05200 or WP_001065718.1.
- Water + Hypoxanthine + Nicotinamide adenine dinucleotide → proton + Nicotinamide adenine dinucleotide - reduced + Xanthine in the cytosol. hypoxanthine dehydrogenase (EC 1.17.1.4), encoded by ECDEC6A_RS22465 or ECDEC6A_RS09525 or ECDEC6A_RS09520 or ECDEC6A_RS09515.
- hydrogenphosphate + xanthosine ⇌ alpha-D-Ribose 1-phosphate + Xanthine in the cytosol. Purine-Nucleoside Phosphorylase (Xanthosine) (EC 2.4.2.-, 2.4.2.1), encoded by ECDEC6A_RS01790 or ECDEC6A_RS11625 or (WP_000224879.1 or WP_000084573.1).
- Adenosine + hydrogenphosphate ⇌ Adenine + alpha-D-Ribose 1-phosphate in the cytosol. Purine-Nucleoside Phosphorylase (Adenosine) (EC 2.4.2.1), encoded by ECDEC6A_RS01790 or ECDEC6A_RS11625 or (WP_000084573.1 or WP_000224879.1).
- P(1),P(4)-bis(5-adenosyl) tetraphosphate(4-) + Water → 2 ADP + 2 proton in the cytosol. Ap4A hydrolase (EC 3.6.1.41), encoded by ECDEC6A_RS24230.
- Water + adenosine 3,5-bismonophosphate(4-) → AMP + hydrogenphosphate in the cytosol. 3, 5-Bisphosphate Nucleotidase (EC 3.1.3.7, 3.1.3.97), encoded by ECDEC6A_RS02445 or WP_001241872.1.
- 3,5-Cyclic nucleotide + Water ⇌ Nucleoside 5-phosphate in the cytosol. 3,5-Cyclic-nucleotide 5-nucleotidohydrolase, encoded by ECDEC6A_RS08275.
- ATP + Cytidine → ADP + CMP + proton in the cytosol. ATPcytidine 5-Phosphotransferase (EC 2.7.1.213, 2.7.1.48), encoded by ECDEC6A_RS13205 or WP_001295424.1 or (WP_000808392.1 or ECDEC6A_RS09840).
- Cytidine + GTP → CMP + GDP + proton in the cytosol. cytidine kinase (GTP) (EC 2.7.1.213, 2.7.1.48), encoded by ECDEC6A_RS13205 or WP_001295424.1 or (ECDEC6A_RS09840 or WP_000808392.1).
- ATP + CMP ⇌ ADP + CDP in the cytosol. Cytidylate Kinase (CMP) (EC 2.7.4.14, 2.7.4.25), encoded by ECDEC6A_RS19640 or WP_000125016.1.
- AMP + CTP ⇌ ADP + CDP in the cytosol. adenylate kinase (CTP), encoded by 868160.3.617_17.peg.
- ATP + CDP ⇌ ADP + CTP in the cytosol. Nucleoside-Diphosphate Kinase (ATP:CDP) (EC 2.7.4.6), encoded by ECDEC6A_RS11045 or WP_000963837.1.
- CTP + Water + proton → Ammonium + UTP in the cytosol. dCTP deaminase (EC 3.5.4.13), encoded by ECDEC6A_RS13210 or WP_001234767.1.
- ATP + Ammonium + UTP → ADP + CTP + 2 proton + hydrogenphosphate in the cytosol. CTP Synthase (NH3) (EC 6.3.4.2), encoded by ECDEC6A_RS09955 or (WP_000207680.1 or ECDEC6A_RS07600).
- CTP + Reduced thioredoxin → dCTP + Water + Oxidized thioredoxin in the cytosol. ribonucleoside-triphosphate reductase (CTP) (EC 1.17.4.2), encoded by ECDEC6A_RS02345.
- AMP + dCTP ⇌ ADP + dCDP in the cytosol. adenylate kinase (dCTP), encoded by 868160.3.617_17.peg.
- ATP + dCMP ⇌ ADP + dCDP in the cytosol. Cytidylate Kinase (dCMP) (EC 2.7.4.13, 2.7.4.14, 2.7.4.25), encoded by WP_000125016.1 or ECDEC6A_RS19640.
- ATP + dCDP ⇌ ADP + dCTP in the cytosol. Nucleoside-Diphosphate Kinase (ATP:dCDP) (EC 2.7.4.6), encoded by ECDEC6A_RS11045 or WP_000963837.1.
- dCTP + Water + proton → dUTP + Ammonium in the cytosol. dCTP deaminase (EC 3.5.4.13), encoded by ECDEC6A_RS13210 or WP_001234767.1.
- AMP + dUTP ⇌ ADP + dUDP in the cytosol. adenylate kinase (dUTP), encoded by 868160.3.617_17.peg.
- ATP + dUDP ⇌ ADP + dUTP in the cytosol. Nucleoside-Diphosphate Kinase (ATP:dUDP) (EC 2.7.4.6), encoded by ECDEC6A_RS11045 or WP_000963837.1.
- ATP + dUMP ⇌ ADP + dUDP in the cytosol. ATP:dUMP Phosphotransferase (EC 3.2.1.18), encoded by WP_001295237.1 or ECDEC6A_RS05285 or ECDEC6A_RS03095.
- Cytidine + UTP → CMP + proton + UDP in the cytosol. UTPcytidine 5-phosphotransferase (EC 2.7.1.48), encoded by ECDEC6A_RS13205 or WP_001295424.1 or (ECDEC6A_RS09840 or WP_000808392.1).
- ATP + UDP ⇌ ADP + UTP in the cytosol. Nucleoside-Diphosphate Kinase (ATP:UDP) (EC 2.7.4.6), encoded by 868160.3.3048_16.peg.
- Reduced thioredoxin + UTP → dUTP + Water + Oxidized thioredoxin in the cytosol. ribonucleoside-triphosphate reductase (UTP) (EC 1.17.4.2), encoded by ECDEC6A_RS02345.
- AMP + UTP ⇌ ADP + UDP in the cytosol. Uridine triphosphate:AMP phosphotransferase (EC 2.7.4.10), encoded by 868160.3.617_17.peg.
- CDP + Reduced thioredoxin → dCDP + Water + Oxidized thioredoxin in the cytosol. Ribonucleoside-Diphosphate Reductase (CDP) (EC 1.17.4.1), encoded by ECDEC6A_RS12415 or (ECDEC6A_RS10445 and ECDEC6A_RS10450 and ECDEC6A_RS10440) or ECDEC6A_RS12420.
- 2-deoxyadenosine + Water + proton → Deoxyinosine + Ammonium in the cytosol. Deoxyadenosine Deaminase (EC 3.5.4.4), encoded by ECDEC6A_RS16245 or WP_000567490.1.
- ATP + dGMP ⇌ ADP + dGDP in the cytosol. Deoxyguanylate Kinase (dGMP:ATP) (EC 2.7.4.12, 2.7.4.13, 2.7.4.8), encoded by (WP_001295237.1 or ECDEC6A_RS03095 or ECDEC6A_RS05285) or (WP_001295237.1 or ECDEC6A_RS05285 or ECDEC6A_RS03095).
- AMP + dGTP ⇌ ADP + dGDP in the cytosol. adenylate kinase (dGTP), encoded by 868160.3.617_17.peg.
- ATP + dGDP ⇌ ADP + dGTP in the cytosol. Nucleoside-Diphosphate Kinase (ATP:dGDP) (EC 2.7.4.6), encoded by ECDEC6A_RS11045 or WP_000963837.1.
- ATP + Deoxyuridine → ADP + dUMP + proton in the cytosol. Deoxyuridine Kinase (ATP:Deoxyuridine) (EC 2.7.1.145, 2.7.1.21), encoded by (ECDEC6A_RS17845 or WP_000068077.1) or WP_001173676.1.
- dUMP + 5,10-Methylenetetrahydrofolate → 7,8-Dihydrofolate + dTMP in the cytosol. Thymidylate Synthase (EC 2.1.1.45), encoded by 868160.3.3331_20.peg.
- ATP + dTMP → ADP + dTDP in the cytosol. DTMP Kinase (EC 2.7.4.12, 2.7.4.13, 2.7.4.9), encoded by ECDEC6A_RS18525 or WP_001257000.1.
- AMP + dTTP ⇌ ADP + dTDP in the cytosol. adenylate kinase (dTTP), encoded by 868160.3.617_17.peg.
- ATP + dTDP ⇌ ADP + dTTP in the cytosol. Nucleoside-Diphosphate Kinase (ATP:dTDP) (EC 2.7.4.6), encoded by ECDEC6A_RS11045 or WP_000963837.1.
- Deoxyuridine + hydrogenphosphate ⇌ 2-Deoxy-D-ribose 1-phosphate + uracil in the cytosol. Deoxyuridine Phosphorylase (EC 2.4.2.1, 2.4.2.2, 2.4.2.3, 2.4.2.4), encoded by ECDEC6A_RS01790 or (WP_000224879.1 or WP_000084573.1).
- Guanosine + Water → Guanine + D-ribose in the cytosol. Guanosine ribohydrolase (EC 3.2.2.1), encoded by ECDEC6A_RS24325 or ECDEC6A_RS12770.
- ATP + Guanosine → ADP + GMP + proton in the cytosol. guanosine kinase (EC 2.7.1.73), encoded by ECDEC6A_RS21570.
- ATP + GMP ⇌ ADP + GDP in the cytosol. Guanylate Kinase (GMP:ATP) (EC 2.7.4.8), encoded by (WP_001295237.1 or ECDEC6A_RS05285 or ECDEC6A_RS03095) or (WP_001295237.1 or ECDEC6A_RS03095 or ECDEC6A_RS05285).
- dATP + GMP ⇌ dADP + GDP in the cytosol. guanylate kinase (GMPdATP) (EC 2.7.4.8), encoded by WP_001295237.1 or ECDEC6A_RS03095 or ECDEC6A_RS05285.
- AMP + dATP ⇌ ADP + dADP in the cytosol. adenylate kinase (dATP), encoded by 868160.3.617_17.peg.
- ATP + dADP ⇌ ADP + dATP in the cytosol. Nucleoside-Diphosphate Kinase (ATP:dADP) (EC 2.7.4.6), encoded by ECDEC6A_RS11045 or WP_000963837.1.
- ATP + dAMP(2-) ⇌ ADP + dADP in the cytosol. ATP:AMP Phosphotransferase Ec:2.7.4.11, encoded by ECDEC6A_RS21585 or WP_001420278.1.
- GMP + 2 proton + Nicotinamide adenine dinucleotide phosphate - reduced → IMP + Nicotinamide adenine dinucleotide phosphate + Ammonium in the cytosol. GMP Reductase (EC 1.7.1.7), encoded by 868160.3.84.peg.
- L-aspartate + GTP + IMP → N6-(1,2-Dicarboxyethyl)-AMP + GDP + 2 proton + hydrogenphosphate in the cytosol. Adenylosuccinate Synthase (EC 6.3.4.4), encoded by 868160.3.4861.peg.
- Water + IMP + Nicotinamide adenine dinucleotide → proton + Nicotinamide adenine dinucleotide - reduced + Xanthosine 5-phosphate in the cytosol. IMP Dehydrogenase (EC 1.1.1.205), encoded by 868160.3.3036_19.peg.
- ATP + L-glutamine + Water + Xanthosine 5-phosphate → AMP + L-glutamate + GMP + 2 proton + Diphosphate in the cytosol. GMP Synthase (EC 6.3.5.2), encoded by 868160.3.3037_17.peg.
- Guanosine 3-diphosphate 5-triphosphate + Water → proton + hydrogenphosphate + Guanosine 3,5-bis(diphosphate) in the cytosol. guanosine-5-triphosphate,3-diphosphate diphosphatase (EC 3.6.1.40), encoded by ECDEC6A_RS04660 or WP_001295254.1.
- Water + Guanosine 3,5-bis(diphosphate) → GDP + Diphosphate in the cytosol. guanosine-3,5-bis(diphosphate) 3-diphosphatase (EC 3.1.7.2), encoded by ECDEC6A_RS09935 or ECDEC6A_RS05275.
- Water + Inosine → Hypoxanthine + D-ribose in the cytosol. Inosine hydrolase (EC 3.2.2.8), encoded by (ECDEC6A_RS24325 or ECDEC6A_RS12770) or WP_001114529.1.
- ATP + GDP ⇌ ADP + GTP in the cytosol. Nucleoside-Diphosphate Kinase (ATP:GDP) (EC 2.7.4.6), encoded by ECDEC6A_RS11045 or WP_000963837.1.
- ATP + dIDP ⇌ ADP + dITP(4-) in the cytosol. Nucleoside-Diphosphate Kinase (ATP:DIDP) (EC 2.7.4.6), encoded by WP_000963837.1.
- ATP + Nucleoside phosphate ⇌ ADP + Nucleoside diphosphate in the cytosol. ATP:nucleoside-phosphate phosphotransferase, encoded by WP_001295237.1 or ECDEC6A_RS03095 or ECDEC6A_RS05285.
- 3,5-cyclic GMP(1-) + Water → GMP + proton in the cytosol. 3, 5-Cyclic-Nucleotide Phosphodiesterase (EC 3.1.4.17, 3.1.4.35), encoded by ECDEC6A_RS08275.
- ADP + Reduced thioredoxin → dADP + Water + Oxidized thioredoxin in the cytosol. Ribonucleoside-Diphosphate Reductase (ADP) (EC 1.17.4.1), encoded by ECDEC6A_RS12415 or (ECDEC6A_RS10445 and ECDEC6A_RS10440 and ECDEC6A_RS10450) or ECDEC6A_RS12420.
- GDP + Reduced thioredoxin → dGDP + Water + Oxidized thioredoxin in the cytosol. Ribonucleoside-Diphosphate Reductase (GDP) (EC 1.17.4.1), encoded by ECDEC6A_RS12415 or (ECDEC6A_RS10445 and ECDEC6A_RS10450 and ECDEC6A_RS10440) or ECDEC6A_RS12420.
- Reduced thioredoxin + UDP → dUDP + Water + Oxidized thioredoxin in the cytosol. Ribonucleoside-Diphosphate Reductase (UDP) (EC 1.17.4.1), encoded by ECDEC6A_RS12415 or (ECDEC6A_RS10450 and ECDEC6A_RS10440 and ECDEC6A_RS10445) or ECDEC6A_RS12420.
- ATP + Reduced thioredoxin → dATP + Water + Oxidized thioredoxin in the cytosol. ribonucleoside-triphosphate reductase (ATP) (EC 1.17.4.2), encoded by ECDEC6A_RS02345.
- GTP + Reduced thioredoxin → dGTP + Water + Oxidized thioredoxin in the cytosol. ribonucleoside-triphosphate reductase (GTP) (EC 1.17.4.2), encoded by ECDEC6A_RS02345.
- ATP + proton + sulfate → 5-adenylyl sulfate(2-) + Diphosphate in the cytosol. Sulfate Adenylyltransferase (EC 2.7.7.4), encoded by 868160.3.3257_9.peg or 868160.3.3258_10.peg.
- 5-adenylyl sulfate(2-) + ATP → ADP + proton + Phosphoadenosine phosphosulfate in the cytosol. Adenylyl-Sulfate Kinase (EC 2.7.1.25), encoded by 868160.3.3256.peg.
- Water + Phosphoadenosine phosphosulfate → 5-adenylyl sulfate(2-) + hydrogenphosphate in the cytosol. 3, 5-Bisphosphate Nucleotidase (Paps) (EC 3.1.3.7), encoded by WP_001241872.1.
- ATP + Thymidine → ADP + dTMP + proton in the cytosol. Thymidine Kinase (ATP:Thymidine) (EC 2.7.1.145, 2.7.1.21), encoded by (ECDEC6A_RS17845 or WP_000068077.1) or WP_001173676.1.
- ATP + UMP ⇌ ADP + UDP in the cytosol. UMP Kinase (EC 2.7.4.14, 2.7.4.22, 2.7.4.4), encoded by (ECDEC6A_RS21585 or WP_001420278.1) or (WP_001295237.1 or ECDEC6A_RS05285 or ECDEC6A_RS03095).
- Guanosine + Water + proton ⇌ Ammonium + xanthosine in the cytosol. Guanosine Aminohydrolase (EC 3.5.4.15), encoded by ECDEC6A_RS13345.
- Water + xanthosine → D-ribose + Xanthine in the cytosol. Xanthosine hydrolase (EC 3.2.2.8), encoded by ECDEC6A_RS24325 or ECDEC6A_RS12770.
- Cytidine + ITP(3-) → CMP + proton + IDP(3-) in the cytosol. ITPcytidine 5-phosphotransferase (EC 2.7.4.14), encoded by (ECDEC6A_RS19640 or WP_000125016.1) or (ECDEC6A_RS09840 or WP_000808392.1).
- ATP + IDP(3-) ⇌ ADP + ITP(3-) in the cytosol. Nucleoside-Diphosphate Kinase (ATP:IDP) (EC 2.7.4.6), encoded by ECDEC6A_RS11045 or WP_000963837.1.

Genes: ECDEC6A_RS05200, WP_001065718.1, 868160.3.617_17.peg, ECDEC6A_RS21585, WP_001420278.1, ECDEC6A_RS04515, ECDEC6A_RS08180, WP_000281668.1, WP_001269520.1, ECDEC6A_RS23975, WP_000917117.1, ECDEC6A_RS08265, 868160.3.3256.peg, 868160.3.4861.peg, WP_001060231.1, ECDEC6A_RS13755, ECDEC6A_RS24230, ECDEC6A_RS02445, WP_001241872.1, ECDEC6A_RS08275, ECDEC6A_RS09955, WP_000207680.1, ECDEC6A_RS07600, ECDEC6A_RS13205, WP_001295424.1, WP_000808392.1, ECDEC6A_RS09840, ECDEC6A_RS19640, WP_000125016.1, ECDEC6A_RS16245, WP_000567490.1, ECDEC6A_RS13210, WP_001234767.1, WP_001295237.1, ECDEC6A_RS03095, ECDEC6A_RS05285, ECDEC6A_RS18525, WP_001257000.1, ECDEC6A_RS17845, WP_000068077.1, WP_001173676.1, ECDEC6A_RS01790, WP_000224879.1, WP_000084573.1, 868160.3.84.peg, 868160.3.3037_17.peg, ECDEC6A_RS24325, ECDEC6A_RS12770, ECDEC6A_RS21570, ECDEC6A_RS04660, WP_001295254.1, ECDEC6A_RS22465, ECDEC6A_RS09525, ECDEC6A_RS09520, ECDEC6A_RS09515, 868160.3.3036_19.peg, WP_001114529.1, ECDEC6A_RS11045, WP_000963837.1, 868160.3.3048_16.peg, ECDEC6A_RS09935, ECDEC6A_RS05275, ECDEC6A_RS11625, ECDEC6A_RS12415, ECDEC6A_RS10445, ECDEC6A_RS10440, ECDEC6A_RS10450, ECDEC6A_RS12420, ECDEC6A_RS02345, 868160.3.3257_9.peg, 868160.3.3258_10.peg, 868160.3.3331_20.peg, ECDEC6A_RS13345